Cardiolipin Biosynthesis CL(11:0/18:2(9Z,11Z)/i-19:0/23:0) (SMP0185333)

Organism: Homo sapiens
Category: Metabolite Pathway / Metabolic

Reactions among these elements
1. Dihydroxyacetone phosphate + NADH => Glycerol 3-phosphate + NAD; catalysed by Glycerol-3-phosphate dehydrogenase [NAD(+)], cytoplasmic (GPD1)

Proteins
Glycerol-3-phosphate dehydrogenase [NAD(+)], cytoplasmic (GPD1, P21695); 1-Acyl-sn-glycerol-3-phosphate acyltransferase epsilon (AGPAT5, Q9NUQ2); Phosphatidate cytidylyltransferase 2 (CDS2, O95674); CDP-diacylglycerol--glycerol-3-phosphate 3-phosphatidyltransferase, mitochondrial (PGS1, Q32NB8); Phosphatidylglycerophosphatase and protein-tyrosine phosphatase 1 (PTPMT1, Q8WUK0); Glycerol-3-phosphate acyltransferase

Genes in the diagram
GPAM

Metabolites
(9Z,11Z)-Octadecadienoyl-CoA; Coenzyme A; Cytidine monophosphate; Cytidine triphosphate; Dihydroxyacetone phosphate; Glycerol 3-phosphate; Hydrogen Ion; NAD; NADH; PG(16:0/16:0); Phosphate; Pyrophosphate; Undecanoyl-CoA; Water

Description
Cardiolipin (CL) is an important component of the inner mitochondrial membrane where it constitutes about 20% of the total lipid composition. It is essential for the optimal function of numerous enzymes that are involved in mitochondrial energy metabolism (Wikipedia). Cardiolipin biosynthesis occurs mainly in the mitochondria, but there also exists an alternative synthesis route for CDP-diacylglycerol that takes place in the endoplasmic reticulum. This second route may supplement this pathway. All membrane-localized enzymes are coloured dark green in the image. First, dihydroxyacetone phosphate (or glycerone phosphate) from glycolysis is used by the cytosolic enzyme glycerol-3-phosphate dehydrogenase [NAD(+)] to synthesize sn-glycerol 3-phosphate. Second, the mitochondrial outer membrane enzyme glycerol-3-phosphate acyltransferase esterifies an acyl-group to the sn-1 position of sn-glycerol 3-phosphate to form 1-acyl-sn-glycerol 3-phosphate (lysophosphatidic acid or LPA). Third, the enzyme 1-acyl-sn-glycerol-3-phosphate acyltransferase converts LPA into phosphatidic acid (PA or 1,2-diacyl-sn-glycerol 3-phosphate) by esterifying an acyl-group to the sn-2 position of the glycerol backbone. PA is then transferred to the inner mitochondrial membrane to continue cardiolipin synthesis. Fourth, magnesium-dependent phosphatidate cytidylyltransferase catalyzes the conversion of PA into CDP-diacylglycerol. Fifth, CDP-diacylglycerol--glycerol-3-phosphate 3-phosphatidyltransferase synthesizes phosphatidylglycerophosphate (PGP). Sixth, phosphatidylglycerophosphatase and protein-tyrosine phosphatase dephosphorylates PGP to form phosphatidylglycerol (PG). Last, cardiolipin synthase catalyzes the synthesis of cardiolipin by transferring a phosphatidyl group from a second CDP-diacylglycerol to PG. It requires a divalent metal cation cofactor.

References
PMID 16678169, PMID 21173190, PMID 22409430, PMID 18238778, PMID 16460752, PMID 24549054, PMID 7772607, PMID 14702039, PMID 17974005